Fatty Acid Degradation in Dorea longicatena 2 (metagenomic species pangenome msp_0530)
Subsystem of Gut microbiome atlas model msp_0530, a genome-scale metabolic model of Dorea longicatena 2 (metagenomic species pangenome msp_0530). It holds 10 reactions.
The model file names no subsystems; reactions are grouped by the subsystem or pathway that their identifiers have in BiGG, VMH, KEGG or MetaCyc, so a group may be only a fragment of its pathway.

1. Acetyl-CoA:acetyl-CoA C-acetyltransferase, EC 2.3.1.16, 2.3.1.9
   CoA + Acetoacetyl-CoA → 2 Acetyl-CoA  (cytosol)

2. Butanoyl-CoA:oxygen 2-oxidoreductase, EC 1.3.3.6, 1.3.99.2, 1.3.99.3, 1.3.99.-
   Crotonyl-CoA + FADH2 → FAD + Butyryl-CoA  (cytosol)

3. Palmitoyl-CoA:oxygen 2-oxidoreductase, EC 1.3.3.6, 1.3.99.3, 1.3.99.13, 1.3.99.-
   FADH2 + (2E)-Hexadecenoyl-CoA → FAD + Palmitoyl-CoA  (cytosol)

4. Octanoyl-CoA:oxygen 2-oxidoreductase, EC 1.3.3.6, 1.3.99.3, 1.3.99.13, 1.3.99.-
   FADH2 + (2E)-Octenoyl-CoA → FAD + Octanoyl-CoA  (cytosol)

5. Lauroyl-CoA:(acceptor) 2,3-oxidoreductase, EC 1.3.3.6, 1.3.99.3, 1.3.99.13, 1.3.99.-
   FADH2 + (2E)-Dodecenoyl-CoA → FAD + Lauroyl-CoA  (cytosol)

6. Tetradecanoyl-CoA:(acceptor) 2,3-oxidoreductase, EC 1.3.3.6, 1.3.99.3, 1.3.99.13, 1.3.99.-
   FADH2 + (2E)-Tetradecenoyl-CoA → FAD + Myristoyl-CoA  (cytosol)

7. Hexanoyl-CoA:(acceptor) 2,3-oxidoreductase, EC 1.3.3.6, 1.3.99.2, 1.3.99.3, 1.3.99.13, 1.3.99.-
   FADH2 + (2E)-Hexenoyl-CoA → FAD + Hexanoyl-CoA  (cytosol)

8. Decanoyl-CoA:(acceptor) 2,3-oxidoreductase, EC 1.3.3.6, 1.3.99.3, 1.3.99.13, 1.3.99.-
   FADH2 + (2E)-Decenoyl-CoA → FAD + Decanoyl-CoA  (cytosol)

9. primary_alcohol:NAD+ oxidoreductase, EC 1.1.1.1, 1.1.1.71
   NADH + H+ + RCHO → NAD + 1-Alcohol  (cytosol)

10. Rubredoxin:NAD+ oxidoreductase, EC 1.18.1.1, 1.18.1.4
   NAD + Reduced rubredoxin ⇌ NADH + H+ + Oxidized rubredoxin  (cytosol)